AGORA 1.03 Anaerostipes caccae DSM 14662: Citric acid cycle
Organism: Anaerostipes caccae DSM 14662
6 reactions and 8 genes.

1. Fumarase (FUM), EC 4.2.1.2
   Fumarate + H2O <=> (S)-malate(2-)  (cytosol)
   Genes: 411490.6.peg.7 or 411490.6.peg.8

2. malic enzyme (NAD) (ME1), EC 1.1.1.38, 1.1.1.39
   (S)-malate(2-) + NAD+ => CO2 + NADH + pyruvate  (cytosol)
   Genes: 411490.6.peg.1998

3. pyruvate carboxylase (PC), EC 6.4.1.1
   ATP + Bicarbonate + pyruvate => ADP + H+ + Oxaloacetate + phosphate  (cytosol)
   Genes: 411490.6.peg.3352

4. Oxaloacetate synthase, reversible (OAASr)
   Citrate + CoA + H+ <=> Acetyl-CoA + H2O + Oxaloacetate  (cytosol)
   Genes: 411490.6.peg.1118 or 411490.6.peg.228

5. phosphoenolpyruvate carboxykinase (PPCKr)
   ATP + Oxaloacetate <=> ADP + CO2 + Phosphoenolpyruvate  (cytosol)
   Genes: 411490.6.peg.2464

6. Isocitrate Dehydrogenase (NADP) (ICDHy)
   Isocitrate + NADP+ => 2-Oxoglutarate + CO2 + NADPH  (cytosol)
   Genes: 411490.6.peg.246